One subsystem of Bacillus subtilis subsp. subtilis str. 168_GCF_032681245.1.seed (wupeng1998/PEAR), a genome-scale metabolic model of Bacillus subtilis subsp. subtilis str. 168: 8 reactions and 6 genes.
The model file names no subsystems; reactions are grouped by the subsystem or pathway that their identifiers have in BiGG, VMH, KEGG or MetaCyc, so a group may be only a fragment of its pathway.

- NADP + 5-Methyltetrahydrofolate <=> NADPH + H+ + 5-10-Methylenetetrahydrofolate in the cytosol. 5-methyltetrahydrofolate:NADP+ oxidoreductase (EC 1.5.1.20), encoded by WP_003245847.1.
- NADP + 5-10-Methylenetetrahydrofolate <=> NADPH + 5-10-Methenyltetrahydrofolate in the cytosol. 5,10-methylenetetrahydrofolate:NADP+ oxidoreductase (EC 1.5.1.5), encoded by WP_003230259.1.
- H2O + 5-10-Methenyltetrahydrofolate <=> H+ + 10-Formyltetrahydrofolate in the cytosol. 5,10-Methenyltetrahydrofolate 5-hydrolase(decyclizing) (EC 3.5.4.9), encoded by WP_003230259.1.
- 2 H+ + Tetrahydrofolate + N-Formyl-GAR <=> H2O + 5-10-Methenyltetrahydrofolate + GAR in the cytosol. rxn03005 (EC 2.1.2.2), encoded by WP_003244322.1.
- H2O + 5-10-Methenyltetrahydrofolate <=> H+ + 5-Formyltetrahydrofolate in the cytosol. S-Aminomethyldihydrolipoylprotein:(6S)-tetrahydrofolate aminomethyltransferase (ammonia-forming) (EC 2.1.2.10), encoded by WP_003227669.1.
- ATP + 5-Formyltetrahydrofolate => ADP + Phosphate + 5-10-Methenyltetrahydrofolate in the cytosol. 5-Formyltetrahydrofolate cyclo-ligase (ADP-forming) (EC 6.3.3.2), encoded by WP_003230122.1.
- NADP + Tetrahydrofolate <=> NADPH + H+ + Dihydrofolate in the cytosol. 5,6,7,8-Tetrahydrofolate:NADP+ oxidoreductase (EC 1.5.1.3), encoded by WP_003230799.1.
- NADP + Dihydrofolate <=> NADPH + H+ + Folate in the cytosol. Dihydrofolate:NADP+ oxidoreductase (EC 1.5.1.3), encoded by WP_003230799.1.

Subsystem: One carbon pool by folate